A KEGG organism pathway
Organism: Streptomyces sp. Go40/10 (Prokaryotes > Bacteria > Actinomycetota > Streptomyces)
The steps and any description are KEGG's general ones. This genome's genes are matched to them by orthology.
Only part of this genome's gene assignments is listed here.

## Genes
- rplJ (KBP30_17575): large subunit ribosomal protein L10 [K02864]
- rplK (KBP30_17590): large subunit ribosomal protein L11 [K02867]
- rplN (KBP30_17435): large subunit ribosomal protein L14 [K02874]
- rplO (KBP30_17390): large subunit ribosomal protein L15 [K02876]
- rplP (KBP30_17450): large subunit ribosomal protein L16 [K02878]
- rplR (KBP30_17405): large subunit ribosomal protein L18 [K02881]
- rplT (KBP30_32180): large subunit ribosomal protein L20 [K02887]
- rplU (KBP30_26570): large subunit ribosomal protein L21 [K02888]
- rplV (KBP30_17460): large subunit ribosomal protein L22 [K02890]
- rplW (KBP30_17475): large subunit ribosomal protein L23 [K02892]
- rplX (KBP30_17430): large subunit ribosomal protein L24 [K02895]
- rpmA (KBP30_26575): large subunit ribosomal protein L27 [K02899]
- rpmB (KBP30_13025): large subunit ribosomal protein L28 [K02902]
- rpmB (KBP30_18975): large subunit ribosomal protein L28 [K02902]
- rpmC (KBP30_17445): large subunit ribosomal protein L29 [K02904]
- rplC (KBP30_17485): large subunit ribosomal protein L3 [K02906]
- rpmD (KBP30_17395): large subunit ribosomal protein L30 [K02907]
- KBP30_34655: type B 50S ribosomal protein L31 [K02909]
- rpmG (KBP30_17665): large subunit ribosomal protein L33 [K02913]
- rpmG (KBP30_18970): large subunit ribosomal protein L33 [K02913]
- rpmH (KBP30_20840): large subunit ribosomal protein L34 [K02914]
- rpmI (KBP30_32175): large subunit ribosomal protein L35 [K02916]
- rpmJ (KBP30_17365): large subunit ribosomal protein L36 [K02919]
- rplE (KBP30_17425): large subunit ribosomal protein L5 [K02931]
- rplI (KBP30_20700): large subunit ribosomal protein L9 [K02939]
- rpsA (KBP30_29835): small subunit ribosomal protein S1 [K02945]
- rpsK (KBP30_17355): small subunit ribosomal protein S11 [K02948]
- rpsL (KBP30_17555): small subunit ribosomal protein S12 [K02950]
- rpsM (KBP30_17360): small subunit ribosomal protein S13 [K02952]
- rpsP (KBP30_12870): small subunit ribosomal protein S16 [K02959]
- rpsQ (KBP30_17440): small subunit ribosomal protein S17 [K02961]
- rpsR (KBP30_18955): small subunit ribosomal protein S18 [K02963]
- rpsR (KBP30_20705): small subunit ribosomal protein S18 [K02963]
- rpsS (KBP30_17465): small subunit ribosomal protein S19 [K02965]
- rpsB (KBP30_12785): small subunit ribosomal protein S2 [K02967]
- rpsC (KBP30_17455): small subunit ribosomal protein S3 [K02982]
- rpsD (KBP30_32810): small subunit ribosomal protein S4 [K02986]
- rpsE (KBP30_17400): small subunit ribosomal protein S5 [K02988]
- rpsF (KBP30_20715): small subunit ribosomal protein S6 [K02990]
- rpsG (KBP30_17550): small subunit ribosomal protein S7 [K02992]
- rpsH (KBP30_17415): small subunit ribosomal protein S8 [K02994]
- rpsI (KBP30_17325): small subunit ribosomal protein S9 [K02996]

This pathway is Ribosome - Streptomyces sp. Go40/10.
KEGG pathway stgo03010
Class: Genetic Information Processing > Translation
